Organism: Saccharomyces cerevisiae
Category: Metabolite Pathway / Metabolic

Summary:
The biosynthesis of cardiolipin (CL) begins in the endoplasmic reticulum. Glycerone phosphate interacts with an NADPH resulting in the release of NADP and glycerol 3-phosphate. Glycerol 3-phosphate reacts with glycerol-3-phosphate O-acyltransferase resulting in the release of 1-acyl-sn-glycerol 3-phosphate (lysophosphatidic acid or LysoPA). The resulting compound reacts with an acyl-CoA via lysophosphatidate acyltransferase, resulting in the release of a phosphatidic acid (PA or 1,2-diacyl-sn-glycerol 3-phosphate). Phosphatidic acid is transported to the mitochondrial outer membrane. Once in, it gets transported into the mitochondrial inner membrane. The phosphatidic acid reacts with cytidine triphosphate through a phosphatidate cytidyltransferase resulting in the release of a CDP-diacylglycerol (CDP-DG). The resulting compound reacts with a glycerol 3-phosphate through a CDP-diacylglycerol-glycerol-3-phosphate 3-phosphatidyltransferase resulting in the release of cytidine monophosphate and phosphatidylglycerophosphate (PGP). PGP reacts with phosphatidylglycerophosphatase GEP4 resulting in the release of phosphatidylglycerol (PG). PG reacts with a CDP-DG through a cardiolipin synthase resulting in the release of CL and cytidine monophosphate. Cardiolipin remodelling begins with the removal of an acyl chain to form 1-monolysocardiolipin (1-MLCL) via the lipase Cld1p. This is followed by the enzyme Taz1p transferring an acyl chain from a phospholipid (e.g. phosphatidylcholine) to reform cardiolipin.

Proteins:
Glycerol-3-phosphate O-acyltransferase 2 (GPT2, P36148); Glycerol-3-phosphate O-acyltransferase 1 (SCT1, P32784); acyl-CoA:lyso-phospholipid acyltransferase (ALE1, Q08548); Probable 1-acyl-sn-glycerol-3-phosphate acyltransferase (SLC1, P33333); Lipase 4 (TGL4, P36165); Lysophosphatidic acid:oleoyl-CoA acyltransferase 1 (LOA1, Q06508); Lipase 5 (TGL5, Q12043); CDP-diacylglycerol--glycerol-3-phosphate 3-phosphatidyltransferase (PGS1, P25578); Phosphatidate cytidylyltransferase, mitochondrial (TAM41, P53230); Phosphatidylglycerophosphatase GEP4, mitochondrial (GEP4, P38812); Protein UPS1, mitochondrial (UPS1, Q05776); Mitochondrial distribution and morphology protein 34 (MDM34, P53083); Phosphatidate cytidylyltransferase (CDS1, P38221); Mitochondrial distribution and morphology protein 35 (MDM35, O60200); Maintenance of mitochondrial morphology protein 1 (MMM1, P41800); Mitochondrial distribution and morphology protein 10 (MDM10, P18409); Mitochondrial distribution and morphology protein 12 (MDM12, Q92328); Cardiolipin synthase (CMP-forming) (CRD1, Q07560); lipase Cldp1 (CENPK1137D_3078, N1P9W4); transacylase Taz1p (CENPK1137D_1833, N1NWI7)

Metabolites:
(2E)-Hexadecenoyl-CoA; 1-MLCL(0:0/16:0/16:0/16:0); 1-palmitoylglycerol 3-phosphate; 2-MLCL(16:0/16:0/16:0/0:0); CDP-DG(10:0/15:1(11Z)); CDP-DG(23:1(11Z)/24:1(9Z)); CL(10:0/15:1(11Z)/23:1(11Z)/24:1(9Z)); Coenzyme A; Cytidine monophosphate; Cytidine triphosphate; Glycerol 3-phosphate; Glycerone phosphate; Hydrogen Ion; NADP; NADPH; PA(10:0/15:1(11Z)); PG(16:0/16:0); PGP(16:0/16:0); Palmityl-CoA; Phosphate; Pyrophosphate; Water

Steps:
1. Hydrogen Ion + Glycerone phosphate + NADPH => NADP + Glycerol 3-phosphate
2. (2E)-Hexadecenoyl-CoA + Glycerol 3-phosphate => Coenzyme A + 1-palmitoylglycerol 3-phosphate; catalysed by Glycerol-3-phosphate O-acyltransferase (GPT2, SCT1)
3. Palmityl-CoA + 1-palmitoylglycerol 3-phosphate => Coenzyme A + PA(10:0/15:1(11Z)); catalysed by oleoyl-CoA: lysophosphatidate acyltransferase (LOA1, ALE1, TGL4, SLC1, TGL5)
4. Transport: PA(10:0/15:1(11Z)) [Mitochondrial Outer Membrane] => PA(10:0/15:1(11Z)) [Inner Membrane]; transporter: Ups1/Mdm35p heterodimer (UPS1, MDM35)
5. Transport: PA(10:0/15:1(11Z)) [Endoplasmic Reticulum] => PA(10:0/15:1(11Z)) [Mitochondrial Outer Membrane]; transporter: ERMES COMPLEX (MMM1, MDM12, MDM10, MDM34)
6. Cytidine triphosphate + Hydrogen Ion + PA(10:0/15:1(11Z)) => Pyrophosphate + CDP-DG(10:0/15:1(11Z)); catalysed by Phosphatidate cytidylyltransferase (CDS1, TAM41); EC 2.7.7.41
7. Glycerol 3-phosphate + CDP-DG(10:0/15:1(11Z)) => Cytidine monophosphate + PGP(16:0/16:0) + Hydrogen Ion; catalysed by CDP-diacylglycerol--glycerol-3-phosphate 3-phosphatidyltransferase (PGS1); EC 2.7.8.5
8. Water + PGP(16:0/16:0) => PG(16:0/16:0) + Phosphate; catalysed by Phosphatidylglycerophosphatase GEP4, mitochondrial (GEP4); EC 3.1.3.27
9. PG(16:0/16:0) + CDP-DG(23:1(11Z)/24:1(9Z)) => Cytidine monophosphate + Hydrogen Ion + CL(10:0/15:1(11Z)/23:1(11Z)/24:1(9Z)); catalysed by Cardiolipin synthase (CMP-forming) (CRD1); EC 2.7.8.41
10. CL(10:0/15:1(11Z)/23:1(11Z)/24:1(9Z)) => CL(10:0/15:1(11Z)/23:1(11Z)/24:1(9Z)) (the change is not specified)
11. CL(10:0/15:1(11Z)/23:1(11Z)/24:1(9Z)) => 1-MLCL(0:0/16:0/16:0/16:0); catalysed by lipase Cldp1 (CENPK1137D_3078)
12. 1-MLCL(0:0/16:0/16:0/16:0) => 2-MLCL(16:0/16:0/16:0/0:0)
13. 2-MLCL(16:0/16:0/16:0/0:0) => 2-MLCL(16:0/16:0/16:0/0:0) (the change is not specified)
14. 2-MLCL(16:0/16:0/16:0/0:0) => CL(10:0/15:1(11Z)/23:1(11Z)/24:1(9Z)); catalysed by transacylase Taz1p (CENPK1137D_1833)

References:
PMID 8196651, PMID 7961476, PMID 15210723, PMID 7476212, PMID 8789261, PMID 9169874, PMID 11544256, PMID 8196765, PMID 24374639, PMID 7608137, PMID 1332308, PMID 8972579, PMID 8203164

Pathway: Cardiolipin Biosynthesis CL(10:0/15:1(11Z)/23:1(11Z)/24:1(9Z)) (SMP0004230, PW005028)